Cardiolipin Biosynthesis CL(13:0/15:0/22:0/i-22:0) (SMP0226009)

Organism: Homo sapiens
Category: Metabolite Pathway / Metabolic

Summary
Cardiolipin (CL) is an important component of the inner mitochondrial membrane where it constitutes about 20% of the total lipid composition. It is essential for the optimal function of numerous enzymes that are involved in mitochondrial energy metabolism (Wikipedia). Cardiolipin biosynthesis occurs mainly in the mitochondria, but there also exists an alternative synthesis route for CDP-diacylglycerol that takes place in the endoplasmic reticulum. This second route may supplement this pathway. All membrane-localized enzymes are coloured dark green in the image. First, dihydroxyacetone phosphate (or glycerone phosphate) from glycolysis is used by the cytosolic enzyme glycerol-3-phosphate dehydrogenase [NAD(+)] to synthesize sn-glycerol 3-phosphate. Second, the mitochondrial outer membrane enzyme glycerol-3-phosphate acyltransferase esterifies an acyl-group to the sn-1 position of sn-glycerol 3-phosphate to form 1-acyl-sn-glycerol 3-phosphate (lysophosphatidic acid or LPA). Third, the enzyme 1-acyl-sn-glycerol-3-phosphate acyltransferase converts LPA into phosphatidic acid (PA or 1,2-diacyl-sn-glycerol 3-phosphate) by esterifying an acyl-group to the sn-2 position of the glycerol backbone. PA is then transferred to the inner mitochondrial membrane to continue cardiolipin synthesis. Fourth, magnesium-dependent phosphatidate cytidylyltransferase catalyzes the conversion of PA into CDP-diacylglycerol. Fifth, CDP-diacylglycerol--glycerol-3-phosphate 3-phosphatidyltransferase synthesizes phosphatidylglycerophosphate (PGP). Sixth, phosphatidylglycerophosphatase and protein-tyrosine phosphatase dephosphorylates PGP to form phosphatidylglycerol (PG). Last, cardiolipin synthase catalyzes the synthesis of cardiolipin by transferring a phosphatidyl group from a second CDP-diacylglycerol to PG. It requires a divalent metal cation cofactor.

References
PMID 16678169, PMID 21173190, PMID 22409430, PMID 16460752, PMID 24549054, PMID 7772607, PMID 14702039, PMID 17974005